A KEGG organism pathway
Organism: Staphylothermus hellenicus (Prokaryotes > Archaea > Thermoproteota > Staphylothermus)
Projected from a reference pathway through KEGG orthologs, so not all of it need apply to this organism.

## Reaction sequence 1
1) Glycerone phosphate <=> D-Glyceraldehyde 3-phosphate. D-Glyceraldehyde 3-phosphate <=> Glycerone phosphate (R01015, EC 5.3.1.1). Catalysed by triosephosphate isomerase (TIM): Shell_1566.
2) D-Glyceraldehyde 3-phosphate <=> 3-Phospho-D-glyceroyl phosphate. D-Glyceraldehyde 3-phosphate + Orthophosphate + NAD+ <=> 3-Phospho-D-glyceroyl phosphate + NADH + H+ (R01061, EC 1.2.1.59). Catalysed by glyceraldehyde-3-phosphate dehydrogenase (NAD(P)+) (phosphorylating): Shell_0576. Alternatively: D-Glyceraldehyde 3-phosphate + Orthophosphate + NADP+ <=> 3-Phospho-D-glyceroyl phosphate + NADPH + H+ (R01063, EC 1.2.1.59). Catalysed by glyceraldehyde-3-phosphate dehydrogenase (NAD(P)+) (phosphorylating): Shell_0576.
3) 3-Phospho-D-glyceroyl phosphate <=> 3-Phospho-D-glycerate. ATP + 3-Phospho-D-glycerate <=> ADP + 3-Phospho-D-glyceroyl phosphate (R01512, EC 2.7.2.3). Catalysed by phosphoglycerate kinase: Shell_0577.
- Alternative to steps 2-3: D-Glyceraldehyde 3-phosphate => 3-Phospho-D-glycerate. D-Glyceraldehyde 3-phosphate + H2O + 2 Oxidized ferredoxin <=> 3-Phospho-D-glycerate + 2 H+ + 2 Reduced ferredoxin (R07159, EC 1.2.7.6). Catalysed by glyceraldehyde-3-phosphate dehydrogenase (ferredoxin): Shell_0821.
4) 3-Phospho-D-glycerate <=> 2-Phospho-D-glycerate. 2-Phospho-D-glycerate <=> 3-Phospho-D-glycerate (R01518, EC 5.4.2.12). Catalysed by 2,3-bisphosphoglycerate-independent phosphoglycerate mutase: Shell_0473.
5) 2-Phospho-D-glycerate <=> Phosphoenolpyruvate. 2-Phospho-D-glycerate <=> Phosphoenolpyruvate + H2O (R00658, EC 4.2.1.11). Catalysed by enolase 1/2/3: Shell_1177.
6) Phosphoenolpyruvate => Pyruvate. ATP + Pyruvate <=> ADP + Phosphoenolpyruvate (R00200, EC 2.7.1.40). Catalysed by pyruvate kinase: Shell_1567.

## Reaction sequence 2
1) 3-Phospho-D-glycerate => 3-Phosphonooxypyruvate. 3-Phospho-D-glycerate + NAD+ <=> 3-Phosphonooxypyruvate + NADH + H+ (R01513, EC 1.1.1.95). Catalysed by D-3-phosphoglycerate dehydrogenase / 2-oxoglutarate reductase: Shell_0240.
2) 3-Phosphonooxypyruvate => O-Phospho-L-serine. O-Phospho-L-serine + 2-Oxoglutarate <=> 3-Phosphonooxypyruvate + L-Glutamate (R04173, EC 2.6.1.52). Catalysed by phosphoserine transaminase: Shell_0241.
3) O-Phospho-L-serine => L-Serine. O-Phospho-L-serine + H2O <=> L-Serine + Orthophosphate (R00582, EC 3.1.3.3). Catalysed by phosphoserine phosphatase: Shell_0273.

## Reaction sequence 3
1) D-Fructose 6-phosphate <=> D-arabino-Hex-3-ulose 6-phosphate. D-arabino-Hex-3-ulose 6-phosphate <=> D-Fructose 6-phosphate (R05339, EC 5.3.1.27). Catalysed by 6-phospho-3-hexuloisomerase: Shell_0416.
2) D-arabino-Hex-3-ulose 6-phosphate <=> D-Ribulose 5-phosphate. D-Ribulose 5-phosphate + Formaldehyde <=> D-arabino-Hex-3-ulose 6-phosphate (R05338, EC 4.1.2.43). Catalysed by 3-hexulose-6-phosphate synthase: Shell_0310.
3) D-Ribulose 5-phosphate <=> D-Ribose 5-phosphate. D-Ribose 5-phosphate <=> D-Ribulose 5-phosphate (R01056, EC 5.3.1.6). Catalysed by ribose 5-phosphate isomerase A: Shell_1471.

## Reaction sequence 4 (genes listed for only part of it)
1) alpha-D-Glucose => alpha-D-Glucose 6-phosphate. ATP + alpha-D-Glucose <=> ADP + alpha-D-Glucose 6-phosphate (R01786, EC 2.7.1.2). Catalysed by glucokinase: Shell_0930.
2) alpha-D-Glucose 6-phosphate <=> D-Fructose 6-phosphate (R13199, EC 5.3.1.9). Catalysed by glucose/mannose-6-phosphate isomerase: Shell_1315.
3) D-Fructose 6-phosphate => D-Fructose 1,6-bisphosphate. Reaction R00756 or R05805. No gene is listed for this step.
4) D-Fructose 1,6-bisphosphate <=> Glycerone phosphate + D-Glyceraldehyde 3-phosphate (R01068, EC 4.1.2.13). Catalysed by fructose 1,6-bisphosphate aldolase/phosphatase: Shell_1565; fructose-bisphosphate aldolase, class I: Shell_0808.
5) Glycerone phosphate <=> D-Glyceraldehyde 3-phosphate. Reaction R01015 (Shell_1566), as in step 1 of reaction sequence 1.
6) D-Glyceraldehyde 3-phosphate <=> 3-Phospho-D-glyceroyl phosphate. Reaction R01061 (Shell_0576), as in step 2 of reaction sequence 1. Alternatively: Reaction R01063 (Shell_0576), as in step 2 of reaction sequence 1.
7) 3-Phospho-D-glyceroyl phosphate <=> 3-Phospho-D-glycerate. Reaction R01512 (Shell_0577), as in step 3 of reaction sequence 1.
- Alternative to steps 6-7: D-Glyceraldehyde 3-phosphate => 3-Phospho-D-glycerate. Reaction R07159 (Shell_0821), as in the alternative to steps 2-3 of reaction sequence 1.
8) 3-Phospho-D-glycerate <=> 2-Phospho-D-glycerate. Reaction R01518 (Shell_0473), as in step 4 of reaction sequence 1.
9) 2-Phospho-D-glycerate <=> Phosphoenolpyruvate. Reaction R00658 (Shell_1177), as in step 5 of reaction sequence 1.
10) Phosphoenolpyruvate => Pyruvate. Reaction R00200 (Shell_1567), as in step 6 of reaction sequence 1.

## Reaction sequence 5 (genes listed for only part of it)
1) Glycine + Lipoylprotein <=> [Protein]-S8-aminomethyldihydrolipoyllysine + CO2 (R03425, EC 1.4.4.2). Catalysed by glycine cleavage system P protein (glycine dehydrogenase) subunit 1: Shell_1353; glycine cleavage system P protein (glycine dehydrogenase) subunit 2: Shell_1352.
2) [Protein]-S8-aminomethyldihydrolipoyllysine + Tetrahydrofolate <=> Dihydrolipoylprotein + 5,10-Methylenetetrahydrofolate + Ammonia (R04125, EC 2.1.2.10). Catalysed by glycine cleavage system T protein (aminomethyltransferase): Shell_1354.
3) Dihydrolipoylprotein => Lipoylprotein. Reaction R03815. No gene is listed for this step.
4) From the substrate of step 2: Glycine + Tetrahydrofolate => Ammonia + 5,10-Methylenetetrahydrofolate. Glycine + Tetrahydrofolate + NAD+ <=> 5,10-Methylenetetrahydrofolate + Ammonia + CO2 + NADH + H+ (R01221, EC 1.4.1.27). Catalysed by glycine cleavage system P protein (glycine dehydrogenase) subunit 1: Shell_1353; glycine cleavage system P protein (glycine dehydrogenase) subunit 2: Shell_1352; glycine cleavage system T protein (aminomethyltransferase): Shell_1354; glycine cleavage system H protein: Shell_1357.

## Further reactions
- Acetyl-CoA => Malonyl-CoA. ATP + Acetyl-CoA + HCO3- <=> ADP + Orthophosphate + Malonyl-CoA (R00742, EC 6.4.1.2). Catalysed by biotin carboxyl carrier protein: Shell_1022.
- Propanoyl-CoA => (S)-Methylmalonyl-CoA. ATP + Propanoyl-CoA + HCO3- <=> ADP + Orthophosphate + (S)-Methylmalonyl-CoA (R01859, EC 6.4.1.3). Catalysed by biotin carboxyl carrier protein: Shell_1022.
- Acetoacetyl-CoA <=> Acetyl-CoA. 2 Acetyl-CoA <=> CoA + Acetoacetyl-CoA (R00238, EC 2.3.1.9). Catalysed by acetyl-CoA C-acetyltransferase: Shell_1024.
- Acetyl-CoA <=> Pyruvate. 2 Reduced ferredoxin + Acetyl-CoA + CO2 + 2 H+ <=> 2 Oxidized ferredoxin + Pyruvate + CoA (R01196, EC 1.2.7.1, 1.2.7.11). Catalysed by pyruvate ferredoxin oxidoreductase alpha subunit: Shell_1000, Shell_1463; pyruvate ferredoxin oxidoreductase beta subunit: Shell_0999, Shell_1464; pyruvate ferredoxin oxidoreductase delta subunit: Shell_1001, Shell_1462; pyruvate ferredoxin oxidoreductase gamma subunit: Shell_1002, Shell_1461; 2-oxoglutarate/2-oxoacid ferredoxin oxidoreductase subunit alpha: Shell_1005; 2-oxoglutarate/2-oxoacid ferredoxin oxidoreductase subunit beta: Shell_1006.
- Pyruvate => Phosphoenolpyruvate. ATP + Pyruvate + H2O <=> AMP + Phosphoenolpyruvate + Orthophosphate (R00199, EC 2.7.9.2). Catalysed by pyruvate, water dikinase: Shell_0675.
- Succinate <=> Succinyl-CoA. ATP + Succinate + CoA <=> ADP + Orthophosphate + Succinyl-CoA (R00405, EC 6.2.1.5). Catalysed by succinyl-CoA synthetase alpha subunit: Shell_0335; succinyl-CoA synthetase beta subunit: Shell_0336.
- CO2 + D-Ribulose 1,5-bisphosphate => 3-Phospho-D-glycerate. D-Ribulose 1,5-bisphosphate + CO2 + H2O <=> 2 3-Phospho-D-glycerate (R00024, EC 4.1.1.39). Catalysed by ribulose-bisphosphate carboxylase large chain: Shell_1412.
- D-Fructose 1,6-bisphosphate => D-Fructose 6-phosphate. D-Fructose 1,6-bisphosphate + H2O <=> D-Fructose 6-phosphate + Orthophosphate (R00762, EC 3.1.3.11). Catalysed by fructose 1,6-bisphosphate aldolase/phosphatase: Shell_1565.
- D-Erythrose 4-phosphate + Glycerone phosphate => Sedoheptulose 1,7-bisphosphate. Sedoheptulose 1,7-bisphosphate <=> Glycerone phosphate + D-Erythrose 4-phosphate (R01829, EC 4.1.2.13). Catalysed by fructose-bisphosphate aldolase, class I: Shell_0808.
- Pyruvate => Oxaloacetate. ATP + Pyruvate + HCO3- <=> ADP + Orthophosphate + Oxaloacetate (R00344, EC 6.4.1.1). Catalysed by pyruvate carboxylase subunit B: Shell_0464.
- Succinyl-CoA <=> 2-Oxoglutarate. 2 Reduced ferredoxin + Succinyl-CoA + CO2 + 2 H+ <=> 2 Oxidized ferredoxin + 2-Oxoglutarate + CoA (R01197, EC 1.2.7.11, 1.2.7.3). Catalysed by 2-oxoglutarate/2-oxoacid ferredoxin oxidoreductase subunit alpha: Shell_1005; 2-oxoglutarate/2-oxoacid ferredoxin oxidoreductase subunit beta: Shell_1006.
- D-Ribulose 1,5-bisphosphate => 2-Phosphoglycolate + 3-Phospho-D-glycerate. D-Ribulose 1,5-bisphosphate + Oxygen <=> 3-Phospho-D-glycerate + 2-Phosphoglycolate (R03140, EC 4.1.1.39). Catalysed by ribulose-bisphosphate carboxylase large chain: Shell_1412.
- Glycine => L-Serine. 5,10-Methylenetetrahydrofolate + Glycine + H2O <=> Tetrahydrofolate + L-Serine (R00945, EC 2.1.2.1). Catalysed by glycine hydroxymethyltransferase: Shell_1356.
- D-Glycerate => 2-Phospho-D-glycerate. D-Glycerate + ATP <=> 2-Phospho-D-glycerate + ADP (R08572, EC 2.7.1.165). Catalysed by glycerate 2-kinase: Shell_0054.
- 5-Methyl-5,6,7,8-tetrahydromethanopterin + Coenzyme M => 2-(Methylthio)ethanesulfonate. 5-Methyl-5,6,7,8-tetrahydromethanopterin + Coenzyme M + 2 Sodium cation(side 1) <=> 5,6,7,8-Tetrahydromethanopterin + 2-(Methylthio)ethanesulfonate + 2 Sodium cation(side 2) (R04347, EC 7.2.1.4). Catalysed by tetrahydromethanopterin S-methyltransferase subunit H: Shell_0390.
- Coenzyme M 7-mercaptoheptanoylthreonine-phosphate heterodisulfide => Coenzyme B + Coenzyme M. Coenzyme B + Coenzyme M + 2 Reduced ferredoxin + 2 CO2 + 2 H+ <=> Coenzyme M 7-mercaptoheptanoylthreonine-phosphate heterodisulfide + 2 Oxidized ferredoxin + 2 Formate (R11944, EC 1.8.98.6). Catalysed by formate dehydrogenase (coenzyme F420) alpha subunit: Shell_0724.
- O-Acetyl-L-serine + Hydrogen sulfide => L-Cysteine. O-Acetyl-L-serine + Hydrogen sulfide <=> L-Cysteine + Acetate (R00897, EC 2.5.1.47). Catalysed by cysteine synthase: Shell_0450.
- D-Ribose 5-phosphate <=> 5-Phospho-alpha-D-ribose 1-diphosphate. ATP + D-Ribose 5-phosphate <=> AMP + 5-Phospho-alpha-D-ribose 1-diphosphate (R01049, EC 2.7.6.1). Catalysed by ribose-phosphate pyrophosphokinase: Shell_1217.
- 2-Oxoglutarate <=> L-Glutamate. L-Glutamate + NADP+ + H2O <=> 2-Oxoglutarate + Ammonia + NADPH + H+ (R00248, EC 1.4.1.3). Catalysed by glutamate dehydrogenase (NAD(P)+): Shell_0305.
- D-Glyceraldehyde => D-Glycerate. D-Glyceraldehyde + H2O + Oxidized ferredoxin <=> D-Glycerate + H+ + Reduced ferredoxin (R08571, EC 1.2.7.5). Catalysed by aldehyde:ferredoxin oxidoreductase: Shell_0125, Shell_0845, Shell_1268.
- D-Glyceraldehyde 3-phosphate => 3-Phospho-D-glycerate. D-Glyceraldehyde 3-phosphate + NADP+ + H2O <=> 3-Phospho-D-glycerate + NADPH + H+ (R01058, EC 1.2.1.90). Catalysed by glyceraldehyde-3-phosphate dehydrogenase [NAD(P)+]: Shell_0726.
- D-Glyceraldehyde 3-phosphate => 3-Phospho-D-glycerate. D-Glyceraldehyde 3-phosphate + NAD+ + H2O <=> 3-Phospho-D-glycerate + NADH + H+ (R10860, EC 1.2.1.90). Catalysed by glyceraldehyde-3-phosphate dehydrogenase [NAD(P)+]: Shell_0726.
- alpha-D-Glucose 6-phosphate <=> beta-D-Fructose 6-phosphate (R02740, EC 5.3.1.9). Catalysed by glucose/mannose-6-phosphate isomerase: Shell_1315.
- L-Serine => Ammonia + Pyruvate. L-Serine <=> Pyruvate + Ammonia (R00220, EC 4.3.1.19). Catalysed by threonine dehydratase: Shell_0272.
- Ammonia => Carbamoyl phosphate. ATP + Ammonia + HCO3- <=> ADP + Carbamoyl phosphate + H2O (R00150, EC 2.7.2.2). Catalysed by carbamate kinase: Shell_0583.
- Formate => CO2. Formate + Coenzyme F420 <=> CO2 + Reduced coenzyme F420 (R10797, EC 1.17.98.3). Catalysed by formate dehydrogenase (coenzyme F420) alpha subunit: Shell_0724.
- Links Coenzyme M + 5-Methyl-H4SPT and 2-(Methylthio)ethanesulfonate + Tetrahydrosarcinapterin. 5-Methyl-H4SPT + Coenzyme M + 2 Sodium cation(side 1) <=> Tetrahydrosarcinapterin + 2-(Methylthio)ethanesulfonate + 2 Sodium cation(side 2) (R12291, EC 7.2.1.4). Catalysed by tetrahydromethanopterin S-methyltransferase subunit H: Shell_0390.

The pathway described above: Carbon metabolism - Staphylothermus hellenicus
KEGG pathway shc01200
Class: Pathway map

Carbon metabolism is the most basic aspect of life. This map presents an overall view of central carbon metabolism, where the number of carbons is shown for each compound denoted by a circle, excluding a cofactor (CoA, CoM, THF, or THMPT) that is replaced by an asterisk. The map contains carbon utilization pathways of glycolysis (map00010), pentose phosphate pathway (map00030), and citrate cycle (map00020), and six known carbon fixation pathways (map00710 and map00720) as well as some pathways of methane metabolism (map00680). The six carbon fixation pathways are: (1) reductive pentose phosphate cycle (Calvin cycle) in plants and cyanobacteria that perform oxygenic photosynthesis, (2) reductive citrate cycle in photosynthetic green sulfur bacteria and some chemolithoautotrophs, (3) 3-hydroxypropionate bi-cycle in photosynthetic green nonsulfur bacteria, two variants of 4-hydroxybutyrate pathways in Crenarchaeota called (4) hydroxypropionate-hydroxybutyrate cycle and (5) dicarboxylate-hydroxybutyrate cycle, and (6) reductive acetyl-CoA pathway in methanogenic bacteria.

## Modules complete in this genome
- Serine biosynthesis, glycerate-3P => serine (M00020)
- Glycolysis, core module involving three-carbon compounds (M00002)
- PRPP biosynthesis, ribose-5P => PRPP (M00005)
- Pentose phosphate pathway, archaea, fructose-6P => ribose-5P (M00580)
- Pyruvate oxidation, pyruvate => acetyl-CoA (M00307)
